Reactions with no subsystem in Desulfovibrio vulgaris subsp. vulgaris (strain DP4) (part 1 of 4)
Subsystem of Path2Models BMID000000140251, a genome-scale metabolic model of Desulfovibrio vulgaris subsp. vulgaris (strain DP4). It holds 580 reactions and 380 genes.

1. hydrogen:ferredoxin oxidoreductase, EC 1.12.7.2, 1.12.99.-
   2 H(+) + reduced ferredoxin <=> oxidized ferredoxin + H2  (intracellular)
   Genes: Dvul_0718 or Dvul_0719 or Dvul_1384 or Dvul_1385 or Dvul_1386 or Dvul_2504 or MetaCyc_GHS0_861_MONOMER or MetaCyc_GHS0_1428_MONOMER or MetaCyc_GHS0_2571_MONOMER or MetaCyc_GHS0_1429_MONOMER or MetaCyc_GHS0_1430_MONOMER

2. hydrogen:NAD+, ferredoxin oxidoreductase, EC 1.12.1.4
   5 H(+) + NADH(2-) + 2 reduced ferredoxin <=> 2 oxidized ferredoxin + NAD(+) + 2 H2  (intracellular)
   Genes: MetaCyc_GHS0_861_MONOMER

3. aldehyde:ferredoxin oxidoreductase, EC 1.2.7.5
   3 H(+) + 2 reduced ferredoxin + fatty acid anion <=> 2 oxidized ferredoxin + H2O + aldehyde  (intracellular)
   Genes: MetaCyc_GHS0_1934_MONOMER or MetaCyc_GHS0_2340_MONOMER

4. aldehyde:NADP+ oxidoreductase, EC 1.2.1.4, 1.2.1.5
   H2O + aldehyde + NADP(+) <=> 2 H(+) + NADPH + fatty acid anion  (intracellular)
   Genes: MetaCyc_GHS0_101_MONOMER

5. Acyl phosphate phosphohydrolase, EC 3.6.1.7
   H(+) + fatty acid anion + phosphate <=> acyl monophosphate + H2O  (intracellular)
   Genes: MetaCyc_GHS0_1922_MONOMER

6. Monocarboxylic acid amide amidohydrolase, EC 3.5.1.4
   H2O + monocarboxylic acid amide <=> H(+) + NH4(+) + fatty acid anion  (intracellular)
   Genes: MetaCyc_GHS0_2230_MONOMER

7. MNXR61872_i, EC 3.5.1.14
   H2O + an N-acylated aliphatic-L-amino acid <=> fatty acid anion + an aliphatic L-amino acid  (intracellular)
   Genes: MetaCyc_GHS0_703_MONOMER

8. Carboxylic-ester hydrolase, EC 3.1.1.1
   H(+) + fatty acid anion + a primary alcohol <=> carboxylic ester + H2O  (intracellular)
   Genes: MetaCyc_GHS0_1380_MONOMER

9. Cystathionine L-homocysteine-lyase (deaminating), EC 4.4.1.8
   H2O + cystathionine <=> homocysteine zwitterion + NH4(+) + pyruvate  (intracellular)
   Genes: Dvul_2797

10. MNXR2930_i, EC 2.1.1.10
   H(+) + 2 L-methionine zwitterion <=> S-methyl-L-methionine zwitterion + homocysteine zwitterion  (intracellular)
   Genes: MetaCyc_GHS0_1596_MONOMER

11. MNXR24220_i, EC 1.7.2.2
   7 H(+) + nitrite + 6 a reduced cytochrome c552 <=> 6 an oxidized cytochrome c552 + NH4(+) + 2 H2O  (intracellular)
   Genes: MetaCyc_GHS0_2398_MONOMER

12. MNXR61471_i, EC 1.7.2.2
   7 H(+) + nitrite + 6 a reduced c-type cytochrome <=> NH4(+) + 2 H2O + 6 ferricytochrome c  (intracellular)
   Genes: MetaCyc_GHS0_2398_MONOMER

13. MNXR61914_i, EC 1.9.3.1
   2 H2O + 4 ferricytochrome c <=> 4 a reduced c-type cytochrome + dioxygen  (intracellular)
   Genes: MetaCyc_GHS0_1390_MONOMER or MetaCyc_GHS0_1389_MONOMER

14. MNXR61920_i, EC 1.1.2.4
   2 H(+) + 2 a reduced c-type cytochrome + pyruvate <=> 2 ferricytochrome c + (R)-lactate  (intracellular)
   Genes: MetaCyc_GHS0_2214_MONOMER or MetaCyc_GHS0_2611_MONOMER or MetaCyc_GHS0_2802_MONOMER

15. MNXR61449_i, EC 1.10.2.2
   2 a reduced c-type cytochrome + L-glutamine residue <=> an ubiquinol + 2 ferricytochrome c  (intracellular)

16. MNXR63900_i, EC 1.1.5.3
   L-glutamine residue + sn-glycerol 3-phosphate(2-) <=> an ubiquinol + glycerone phosphate  (intracellular)
   Genes: MetaCyc_GHS0_258_MONOMER

17. MNXR63906_i, EC 1.10.3.-
   4 H(+) + 2 H2O + 2 L-glutamine residue <=> 4 H(+) + 2 an ubiquinol + dioxygen  (intracellular)
   Genes: MetaCyc_GHS0_119_MONOMER or MetaCyc_GHS0_120_MONOMER

18. MNXR62587_i, EC 1.10.3.10, 1.10.3.11
   5 H(+) + 2 H2O + 2 L-glutamine residue <=> 5 H(+) + 2 an ubiquinol + dioxygen  (intracellular)
   Genes: MetaCyc_GHS0_119_MONOMER or MetaCyc_GHS0_120_MONOMER

19. MNXR64189_i, EC 1.3.5.1
   succinate(2-) + L-glutamine residue <=> an ubiquinol + fumarate(2-)  (intracellular)
   Genes: MetaCyc_GHS0_601_MONOMER

20. MNXR63948_i, EC 1.3.5.2, 1.3.99.11
   (S)-dihydroorotate + L-glutamine residue <=> an ubiquinol + orotate  (intracellular)
   Genes: MetaCyc_GHS0_72_MONOMER

21. MNXR62271_i, EC 1.1.5.5
   ethanol + L-glutamine residue <=> an ubiquinol + acetaldehyde  (intracellular)
   Genes: MetaCyc_GHS0_571_MONOMER

22. MNXR62045_i, EC 1.6.5.3
   5 H(+) + NADH(2-) + L-glutamine residue <=> 4 H(+) + an ubiquinol + NAD(+)  (intracellular)
   Genes: MetaCyc_GHS0_998_MONOMER or MetaCyc_GHS0_1000_MONOMER or MetaCyc_GHS0_2570_MONOMER or MetaCyc_GHS0_997_MONOMER or MetaCyc_GHS0_2572_MONOMER

23. MNXR61961_i, EC 1.1.5.2
   beta-D-glucose + L-glutamine residue <=> an ubiquinol + D-glucono-1,5-lactone  (intracellular)

24. pyruvate:NAD+ 2-oxidoreductase (CoA-acetylating), EC 1.2.1.-, 1.2.1.51, 1.2.4.1, 1.8.1.4, 2.3.1.12
   CoA + pyruvate + NAD(+) <=> NADH(2-) + CO(2) + acetyl-CoA(4-)  (intracellular)
   Genes: Dvul_0491 or Dvul_0979 or Dvul_1653 or MetaCyc_GHS0_2014_MONOMER

25. Acetyl-CoA:carbon-dioxide ligase (ADP-forming), EC 6.4.1.2
   acetyl-CoA(4-) + Carboxybiotin-carboxyl-carrier protein <=> malonyl-CoA(5-) + Holo-[carboxylase]  (intracellular)
   Genes: Dvul_1016

26. biotin-carboxyl-carrier-protein:carbon-dioxide ligase (ADP-forming), EC 6.3.4.14
   ATP + bicarbonate + Holo-[carboxylase] <=> Carboxybiotin-carboxyl-carrier protein + ADP + phosphate  (intracellular)
   Genes: Dvul_1016

27. Tetrahydrosarcinapterin + Acetyl-CoA <=> 5-Methyl-H4SPT + CoA + CO, EC 2.3.1.-
   5,6,7,8-tetrahydrosarcinapterin + acetyl-CoA(4-) <=> 5-methyltetrahydrosarcinapterin(4-) + CoA + carbon monoxide(1+)  (intracellular)
   Genes: Dvul_0962 or Dvul_1133

28. MNXR24111_i, EC 2.3.1.12
   CoA + a [pyruvate dehydrogenase E2 protein] N6-S-acetyldihydrolipoyl-L-lysine <=> a [pyruvate dehydrogenase E2 protein] N6-dihydrolipoyl-L-lysine + acetyl-CoA(4-)  (intracellular)

29. MNXR24110_i, EC 1.8.1.4
   H(+) + NADH(2-) + a [pyruvate dehydrogenase E2 protein] N6-lipoyl-L-lysine <=> a [pyruvate dehydrogenase E2 protein] N6-dihydrolipoyl-L-lysine + NAD(+)  (intracellular)

30. 2-Oxoglutarate dehydrogenase complex, EC 1.2.1.52, 1.2.4.2, 1.8.1.4, 2.3.1.61
   CoA + 2-oxoglutarate + NAD(+) <=> NADH(2-) + CO(2) + succinyl-CoA(5-)  (intracellular)
   Genes: Dvul_0044 or Dvul_0045 or Dvul_0046 or Dvul_0047 or Dvul_1221 or Dvul_1222 or Dvul_1223 or Dvul_1224 or Dvul_1563 or Dvul_1564 or Dvul_1653

31. 2-oxoglutarate:[dihydrolipoyllysine-residue succinyltransferase]-lipoyllysine 2-oxidoreductase (decarboxylating, acceptor-succinylating), EC 1.2.4.2
   2 H(+) + 2-oxoglutarate + Enzyme N6-(lipoyl)lysine <=> CO(2) + [Dihydrolipoyllysine-residue succinyltransferase] S-succinyldihydrolipoyllysine  (intracellular)
   Genes: Dvul_0044 or Dvul_0045 or Dvul_0046 or Dvul_0047 or Dvul_1221 or Dvul_1222 or Dvul_1223 or Dvul_1224 or Dvul_1563 or Dvul_1564 or Dvul_1653

32. R09094
   H(+) + formate <=> CO(2) + H2  (intracellular)
   Genes: Dvul_0501 or Dvul_0502 or Dvul_0761 or Dvul_0762 or Dvul_1383 or Dvul_2365 or MetaCyc_GHS0_519_MONOMER

33. RXN-13158.c, EC 1.1.1.85
   NAD(+) + (2R,3S)-3-isopropylmalate(2-) <=> NADH(2-) + CO(2) + 4-methyl-2-oxopentanoate  (intracellular)
   Genes: Dvul_0387 or MetaCyc_GHS0_397_MONOMER

34. MNXR37931_i
   a cis-Δ3-decenoyl-[acp] + a malonyl-[acp] <=> a 3-oxo-cis-Δ5-dodecenoyl-[acp] + CO(2) + holo-[acyl-carrier protein]  (intracellular)

35. MNXR24130_i, EC 1.1.1.100
   H(+) + a 3-oxo-cis-Δ5-dodecenoyl-[acp] + NADPH <=> a 3R-hydroxy cis Δ5-dodecenoyl-[acp] + NADP(+)  (intracellular)
   Genes: MetaCyc_GHS0_1908_MONOMER or MetaCyc_GHS0_253_MONOMER

36. MNXR24131_i, EC 4.2.1.59
   a trans-Δ3-cis-Δ5-dodecenoyl-[acp] + H2O <=> a 3R-hydroxy cis Δ5-dodecenoyl-[acp]  (intracellular)

37. MNXR24132_i, EC 1.3.1.10
   H(+) + a trans-Δ3-cis-Δ5-dodecenoyl-[acp] + NADPH <=> a cis-Δ5-dodecenoyl-[acp] + NADP(+)  (intracellular)

38. MNXR37315_i, EC 2.3.1.41
   a 3-oxo-cis-Δ7-tetradecenoyl-[acp] + CO(2) + holo-[acyl-carrier protein] <=> a cis-Δ5-dodecenoyl-[acp] + a malonyl-[acp]  (intracellular)
   Genes: MetaCyc_GHS0_710_MONOMER or MetaCyc_GHS0_1910_MONOMER or MetaCyc_GHS0_1907_MONOMER

39. MNXR37790_i
   a 3-oxo-petroslinoyl-[acp] + CO(2) + holo-[acyl-carrier protein] <=> a Δ4-hexadecenoyl-[acp] + a malonyl-[acp]  (intracellular)

40. MNXR62388_i, EC 2.3.1.180
   a 3-oxo-glutaryl-[acp] methyl ester + CoA + CO(2) <=> a malonyl-[acp] + malonyl-CoA methyl ester  (intracellular)

41. MNXR36778_i, EC 2.3.1.179
   a 3-oxo-cis-vaccenoyl-[acp] + CO(2) + holo-[acyl-carrier protein] <=> a palmitoleoyl-[acp] + a malonyl-[acp]  (intracellular)

42. MNXR37888_i, EC 3.1.2.14
   H2O + a palmitoleoyl-[acp] <=> H(+) + holo-[acyl-carrier protein] + palmitoleate  (intracellular)

43. MNXR63989_i, EC 2.3.1.181
   an octanoyl-[acp] + lipoylprotein <=> a [lipoyl-carrier protein] N6-octanoyl-L-lysine + holo-[acyl-carrier protein]  (intracellular)
   Genes: MetaCyc_GHS0_2138_MONOMER

44. MNXR63990_i, EC 2.8.1.8
   2 5'-deoxyadenosine + 2 L-methionine zwitterion + a [lipoyl-carrier protein] N6-lipoyl-L-lysine <=> 2 S-adenosyl-L-methionine + a [lipoyl-carrier protein] N6-octanoyl-L-lysine + 2 hydrogen sulfide  (intracellular)
   Genes: MetaCyc_GHS0_2139_MONOMER

45. MNXR63877_i
   ATP + octanoate + lipoylprotein <=> diphosphate(3-) + AMP + a [lipoyl-carrier protein] N6-octanoyl-L-lysine  (intracellular)

46. diphosphate phosphohydrolase, EC 3.6.1.1
   H(+) + 2 phosphate <=> diphosphate(3-) + H2O  (intracellular)
   Genes: MetaCyc_GHS0_1546_MONOMER

47. MNXR24304_i, EC 2.1.3.-
   diphosphate(3-) + AMP + MONOMER0-4166 + phosphate <=> carbamoyl phosphate(2-) + EG10487-MONOMER + ATP  (intracellular)
   Genes: MetaCyc_GHS0_319_MONOMER

48. R07641, EC 6.3.4.16, 6.3.5.5
   2 H(+) + carbamoyl phosphate(2-) + 2 ADP + phosphate <=> NH4(+) + 2 ATP + bicarbonate  (intracellular)
   Genes: MetaCyc_GHS0_2884_MONOMER or MetaCyc_GHS0_272_MONOMER

49. MNXR61852_i, EC 6.4.1.2
   H(+) + ADP + phosphate + malonyl-CoA <=> acetyl-CoA(4-) + ATP + bicarbonate  (intracellular)
   Genes: MetaCyc_GHS0_1050_MONOMER

50. MNXR20175_i, EC 6.3.4.14
   H(+) + a carboxylated-biotinylated [BCCP dimer] + ADP + phosphate <=> ATP + bicarbonate + a biotinylated [BCCP dimer]  (intracellular)

51. MNXR6776_i, EC 4.1.1.31
   oxaloacetate + phosphate <=> bicarbonate + phosphoenolpyruvate  (intracellular)

52. Phosphoenolpyruvate:glycerone phosphotransferase, EC 2.7.1.121
   pyruvate + glycerone phosphate <=> glycerone + phosphoenolpyruvate  (intracellular)
   Genes: MetaCyc_GHS0_2068_MONOMER

53. MNXR62044_i, EC 2.5.1.56
   H2O + N-acetyl-alpha-D-mannosamine + phosphoenolpyruvate <=> phosphate + N-acetylneuraminate  (intracellular)
   Genes: MetaCyc_GHS0_2657_MONOMER

54. MNXR63849_i, EC 2.7.7.43
   H(+) + diphosphate(3-) + CMP-N-acetyl-beta-neuraminate <=> CTP(3-) + N-acetylneuraminate  (intracellular)
   Genes: MetaCyc_GHS0_2702_MONOMER or MetaCyc_GHS0_2655_MONOMER

55. MNXR24363_i
   H2O + dCTP(3-) + an oxidized flavodoxin <=> a reduced flavodoxin + CTP(3-)  (intracellular)

56. MNXR24364_i
   H2O + an oxidized flavodoxin + dUTP(3-) <=> UTP (3-) + a reduced flavodoxin  (intracellular)

57. MNXR24366_i
   H2O + dGTP(3-) + an oxidized flavodoxin <=> a reduced flavodoxin + GTP  (intracellular)

58. MNXR20356_i, EC 1.18.1.2
   H(+) + an oxidized flavodoxin + NADPH <=> a reduced flavodoxin + NADP(+)  (intracellular)
   Genes: MetaCyc_GHS0_793_MONOMER

59. MNXR24365_i
   H2O + dATP + an oxidized flavodoxin <=> ATP + a reduced flavodoxin  (intracellular)

60. MNXR23894_i
   H(+) + a cis-vaccen-2-enoyl-[acp] + NADPH <=> a cis-vaccenoyl-[acp] + NADP(+)  (intracellular)

61. MNXR37890_i, EC 3.1.2.14
   H(+) + cis-vaccenate + holo-[acyl-carrier protein] <=> a cis-vaccenoyl-[acp] + H2O  (intracellular)

62. MNXR20967_i, EC 1.3.1.10
   H(+) + a trans-Δ3-cis-Δ7-tetradecenoyl-[acp] + NADPH <=> a cis-Δ7-tetradecenoyl-[acp] + NADP(+)  (intracellular)

63. MNXR37316_i, EC 2.3.1.41
   a 3-oxo-cis-Δ9-hexadecenoyl-[acp] + CO(2) + holo-[acyl-carrier protein] <=> a cis-Δ7-tetradecenoyl-[acp] + a malonyl-[acp]  (intracellular)
   Genes: MetaCyc_GHS0_1907_MONOMER

64. MNXR37884_i, EC 2.3.1.41
   CO(2) + a 3-oxo-myristoyl-[acp] + holo-[acyl-carrier protein] <=> a dodecanoyl-[acp] + a malonyl-[acp]  (intracellular)
   Genes: MetaCyc_GHS0_321_MONOMER or MetaCyc_GHS0_1907_MONOMER

65. MNXR62017_i, EC 2.3.1.39
   H(+) + holo-[acyl-carrier protein] + malonyl-CoA <=> CoA + a malonyl-[acp]  (intracellular)
   Genes: MetaCyc_GHS0_1870_MONOMER or MetaCyc_GHS0_321_MONOMER

66. MNXR37881_i, EC 2.3.1.41
   CO(2) + a 3-oxo-octanoyl-[acp] + holo-[acyl-carrier protein] <=> a malonyl-[acp] + a hexanoyl-[acp]  (intracellular)
   Genes: MetaCyc_GHS0_1907_MONOMER

67. MNXR24531_i, EC 2.3.1.41
   CoA + CO(2) + a 3-oxo-behenoyl-[acp] <=> icosanoyl-CoA(4-) + a malonyl-[acp]  (intracellular)
   Genes: MetaCyc_GHS0_710_MONOMER or MetaCyc_GHS0_1910_MONOMER or MetaCyc_GHS0_1907_MONOMER

68. MNXR37882_i, EC 2.3.1.41
   CO(2) + a 3-oxo-decanoyl-[acp] + holo-[acyl-carrier protein] <=> an octanoyl-[acp] + a malonyl-[acp]  (intracellular)
   Genes: MetaCyc_GHS0_1907_MONOMER

69. MNXR23950_i, EC 1.3.1.9
   H(+) + NADH(2-) + a trans oct-2-enoyl-[acp] <=> an octanoyl-[acp] + NAD(+)  (intracellular)

70. MNXR23869_i, EC 1.3.1.39
   H(+) + NADPH + a trans oct-2-enoyl-[acp] <=> NADP(+) + an octanoyl-[acp]  (intracellular)

71. MNXR63794_i, EC 2.3.1.41
   H(+) + an octanoyl-[acp] + malonyl-CoA <=> CoA + CO(2) + a 3-oxo-decanoyl-[acp]  (intracellular)
   Genes: MetaCyc_GHS0_710_MONOMER or MetaCyc_GHS0_1910_MONOMER or MetaCyc_GHS0_321_MONOMER or MetaCyc_GHS0_1907_MONOMER

72. MNXR23871_i, EC 1.1.1.100
   H(+) + NADPH + a 3-oxo-decanoyl-[acp] <=> NADP(+) + an (R)-3-hydroxydecanoyl-[acp]  (intracellular)
   Genes: MetaCyc_GHS0_1908_MONOMER

73. MNXR20342_i, EC 4.2.1.59
   H2O + a trans-Δ2-decenoyl-[acp] <=> an (R)-3-hydroxydecanoyl-[acp]  (intracellular)
   Genes: MetaCyc_GHS0_321_MONOMER

74. MNXR20971_i, EC 1.3.1.10
   H(+) + a trans-Δ3-cis-Δ9-hexadecenoyl-[acp] + NADPH <=> NADP(+) + a palmitoleoyl-[acp]  (intracellular)

75. MNXR37224_i, EC 2.3.1.-
   (KDO)2-(palmitoleoyl)-lipid IVA + holo-[acyl-carrier protein] <=> a palmitoleoyl-[acp] + (KDO)2-lipid IVA  (intracellular)

76. hydrogen:NADP+ oxidoreductase, EC 1.12.1.2, 1.12.1.3
   H(+) + NADPH <=> NADP(+) + H2  (intracellular)
   Genes: MetaCyc_GHS0_861_MONOMER

77. Hydrogen:NAD+ oxidoreductase, EC 1.12.1.2, 1.8.1.15
   H(+) + NADH(2-) <=> NAD(+) + H2  (intracellular)
   Genes: MetaCyc_GHS0_861_MONOMER

78. hydrogen:(acceptor) oxidoreductase, EC 1.12.1.2, 1.12.2.1, 1.12.99.6
   AH2 <=> an oxidized electron acceptor + H2  (intracellular)
   Genes: MetaCyc_GHS0_861_MONOMER or MetaCyc_GHS0_1292_MONOMER

79. succinate:acceptor oxidoreductase, EC 1.3.99.1
   AH2 + fumarate(2-) <=> succinate(2-) + an oxidized electron acceptor  (intracellular)
   Genes: Dvul_0126 or Dvul_0127 or Dvul_0128 or Dvul_0582 or MetaCyc_GHS0_601_MONOMER or MetaCyc_GHS0_127_MONOMER

80. MNXR58298_i, EC 1.2.99.2
   H2O + carbon monoxide + an oxidized electron acceptor <=> CO(2) + AH2  (intracellular)
   Genes: MetaCyc_GHS0_1173_MONOMER

81. MNXR62088_i
   (O(3)S.S.SO(3))(2-) + AH2 + HSO(3)(-) <=> trioxidosulfanidosulfate(1-) + 2 HSO(3)(-) + an oxidized electron acceptor  (intracellular)

82. ammonia:acceptor oxidoreductase, EC 1.7.99.1
   AH2 + hydroxylamine <=> NH4(+) + H2O + an oxidized electron acceptor  (intracellular)
   Genes: MetaCyc_GHS0_729_MONOMER

83. AMP,sulfite:acceptor oxidoreductase (adenosine-5'-phosphosulfate-forming), EC 1.8.99.2
   2 H(+) + AMP + HSO(3)(-) + an oxidized electron acceptor <=> AH2 + adenosine 5'-phosphosulfate  (intracellular)
   Genes: MetaCyc_GHS0_2197_MONOMER or MetaCyc_GHS0_2196_MONOMER

84. (R)-2-hydroxy-acid:acceptor 2-oxidoreductase, EC 1.1.99.6
   pyruvate + AH2 <=> (R)-lactate + an oxidized electron acceptor  (intracellular)
   Genes: MetaCyc_GHS0_1717_MONOMER or MetaCyc_GHS0_2713_MONOMER

85. NADPH:acceptor oxidoreductase, EC 1.6.99.1, 1.6.99.6
   H(+) + NADPH + an oxidized electron acceptor <=> AH2 + NADP(+)  (intracellular)
   Genes: MetaCyc_GHS0_255_MONOMER or MetaCyc_GHS0_1545_MONOMER

86. NADH:acceptor oxidoreductase, EC 1.6.99.3, 1.6.99.5
   H(+) + NADH(2-) + an oxidized electron acceptor <=> AH2 + NAD(+)  (intracellular)
   Genes: MetaCyc_GHS0_1945_MONOMER or MetaCyc_GHS0_1002_MONOMER or MetaCyc_GHS0_2568_MONOMER

87. MNXR63485_i, EC 1.97.1.3
   AH2 + poly(sulfide) macromolecule <=> poly(sulfide) macromolecule + hydrogen sulfide + an oxidized electron acceptor  (intracellular)
   Genes: MetaCyc_GHS0_1835_MONOMER or MetaCyc_GHS0_2473_MONOMER

88. MNXR37787_i
   H(+) + poly(sulfide) macromolecule <=> elemental sulfur + hydrogen sulfide  (intracellular)

89. MNXR24790_i
   elemental sulfur + glutathione <=> S-sulfanylglutathionate(1-)  (intracellular)

90. MNXR23095_i
   glutathione + intracellular S0 <=> S-sulfanylglutathionate(1-)  (intracellular)

91. MNXR37333_i
   2 H(+) + 2 S-sulfanylglutathionate(1-) <=> bisorganyltrisulfane + hydrogen sulfide  (intracellular)

92. MNXR37478_i
   a DsrC protein with an intramolecular disulfide bond + hydrogen sulfide <=> [DsrC] persulfide  (intracellular)

93. MNXR21810_i
   a DsrEFH complex + [DsrC] persulfide <=> [DsrEFH complex] persulfide + a DsrC sulfur carrier protein  (intracellular)

94. MNXR37480_i
   a DsrEFH complex + a perthiol <=> [DsrEFH complex] persulfide + holo-[acyl-carrier protein]  (intracellular)

95. MNXR38093_i, EC 2.3.1.191
   H(+) + UDP-2,3-bis(3-hydroxytetradecanoyl)-D-glucosamine(2-) + holo-[acyl-carrier protein] <=> UDP-3-O-[(3R)-3-hydroxytetradecanoyl]-D-glucosamine(1-) + an (3R)-3-hydroxymyristoyl-[acp]  (intracellular)
   Genes: MetaCyc_GHS0_215_MONOMER or MetaCyc_GHS0_927_MONOMER

96. MNXR38095_i, EC 2.3.1.129
   UDP-N-acetyl-alpha-D-glucosamine(2-) + an (3R)-3-hydroxymyristoyl-[acp] <=> UDP-3-O-[(3R)-3-hydroxytetradecanoyl]-N-acetyl-alpha-D-glucosamine + holo-[acyl-carrier protein]  (intracellular)
   Genes: MetaCyc_GHS0_929_MONOMER

97. MNXR37887_i, EC 3.1.2.14
   H2O + a palmitoyl-[acp] <=> H(+) + palmitate + holo-[acyl-carrier protein]  (intracellular)

98. MNXR63775_i, EC 3.1.2.14
   H2O + a stearoyl-[acp] <=> H(+) + stearate + holo-[acyl-carrier protein]  (intracellular)

99. MNXR37479_i
   intracellular S0 + holo-[acyl-carrier protein] <=> a perthiol + intracellular S0  (intracellular)

100. MNXR37202_i, EC 2.3.1.-
   (KDO)2-(palmitoleoyl-myristoyl)-lipid A + holo-[acyl-carrier protein] <=> a myristoyl-[acp] + (KDO)2-(palmitoleoyl)-lipid IVA  (intracellular)

101. MNXR23953_i, EC 1.3.1.9
   H(+) + NADH(2-) + a trans tetradec-2-enoyl-[acp] <=> a myristoyl-[acp] + NAD(+)  (intracellular)

102. MNXR37201_i, EC 2.3.1.-
   holo-[acyl-carrier protein] + Kdo2-lipid A(6-) <=> (KDO)2-(lauroyl)-lipid IVA + a myristoyl-[acp]  (intracellular)

103. MNXR23880_i, EC 1.3.1.39
   H(+) + NADPH + a trans tetradec-2-enoyl-[acp] <=> NADP(+) + a myristoyl-[acp]  (intracellular)
   Genes: MetaCyc_GHS0_321_MONOMER

104. MNXR63797_i, EC 2.3.1.41
   H(+) + a myristoyl-[acp] + malonyl-CoA <=> CoA + CO(2) + a 3-oxo-palmitoyl-[acp]  (intracellular)
   Genes: MetaCyc_GHS0_710_MONOMER or MetaCyc_GHS0_1910_MONOMER or MetaCyc_GHS0_321_MONOMER or MetaCyc_GHS0_1907_MONOMER

105. MNXR23882_i, EC 1.1.1.100
   H(+) + NADPH + a 3-oxo-palmitoyl-[acp] <=> an (R)-3-hydroxypalmitoyl-[acp] + NADP(+)  (intracellular)
   Genes: MetaCyc_GHS0_1908_MONOMER

106. MNXR20008_i, EC 4.2.1.59
   H2O + a trans hexadecenoyl-[acp] <=> an (R)-3-hydroxypalmitoyl-[acp]  (intracellular)

107. (6E)-8-oxogeraniol:NADP+ oxidoreductase, EC 1.1.1.-, 1.1.1.324
   H(+) + (6E)-8-oxogeranial + NADPH <=> (6E)-8-oxogeraniol + NADP(+)  (intracellular)

108. (6E)-8-hydroxygeranial:NADP+ oxidoreductase, EC 1.1.1.-, 1.1.1.324
   H(+) + (6E)-8-oxogeranial + NADPH <=> (6E)-8-hydroxygeranial + NADP(+)  (intracellular)

109. RXN-14023
   glycolaldehyde + H(+) + NADPH <=> ethylene glycol + NADP(+)  (intracellular)
   Genes: MetaCyc_GHS0_101_MONOMER

110. MNXR62516_i, EC 1.2.1.-
   H(+) + H(+) + apo-4'-lycopenoate + NADPH <=> apo-4'-lycopenal + H2O + NADP(+)  (intracellular)
   Genes: MetaCyc_GHS0_101_MONOMER

111. MNXR62701_i
   H(+) + NADPH + selenodiglutathione(2-) <=> H(+) + NADP(+) + glutathione + glutathioselenol(1-)  (intracellular)

112. MNXR62703_i
   H(+) + NADPH + glutathioselenol(1-) <=> NADP(+) + glutathione + hydrogen selenide  (intracellular)

113. MNXR62674_i, EC 1.8.4.9
   3 H(+) + selenous acid + AMP + glutathione disulfide(2-) <=> 2 H(+) + adenosine 5'-phosphoselenate + 2 glutathione  (intracellular)

114. RXN-14050
   1-pyrroline-3-hydroxy-5-carboxylate + NADP(+) + 2 H2O <=> NADPH + H(+) + 4-hydroxy-L-glutamate: C5H8NO5  (intracellular)
   Genes: MetaCyc_GHS0_70_MONOMER

115. Ferredoxin:NADP+ oxidoreductase, EC 1.18.1.2
   H(+) + 2 reduced ferredoxin + NADP(+) <=> 2 oxidized ferredoxin + NADPH  (intracellular)
   Genes: MetaCyc_GHS0_793_MONOMER

116. 3-(indol-3-yl)pyruvate:ferredoxin oxidoreductase (decarboxylating,CoA-indole-acetylating), EC 1.2.7.8
   CO(2) + reduced ferredoxin + indol-3-ylacetyl-CoA(4-) <=> CoA + oxidized ferredoxin + 3-(indol-3-yl)pyruvate  (intracellular)
   Genes: MetaCyc_GHS0_1260_MONOMER or MetaCyc_GHS0_1261_MONOMER

117. plastocyanin:ferredoxin oxidoreductase (light-dependent), EC 1.97.1.12
   reduced ferredoxin + an oxidized plastocyanin <=> oxidized ferredoxin + hnu + a reduced plastocyanin  (intracellular)

118. MNXR26753_i, EC 1.10.3.9
   2 plastoquinol-9 + dioxygen <=> 2 plastoquinone-9 + 2 H2O + 4 hnu  (intracellular)

119. Plastoquinol:oxidized-plastocyanin oxidoreductase, EC 1.10.9.1, 1.10.99.1
   2 H(+) + plastoquinol-9 + 2 an oxidized plastocyanin <=> 4 H(+) + plastoquinone-9 + 2 a reduced plastocyanin  (intracellular)

120. MNXR62581_i, EC 1.6.5.2
   H(+) + plastoquinone-9 + NADPH <=> plastoquinol-9 + NADP(+)  (intracellular)

121. primary_alcohol:NADP+ oxidoreductase, EC 1.1.1.2, 1.1.1.71
   H(+) + aldehyde + NADPH <=> NADP(+) + a primary alcohol  (intracellular)
   Genes: MetaCyc_GHS0_571_MONOMER

122. MNXR62107_i, EC 1.8.1.-
   H2O + NAD(+) + a primary alcohol <=> H(+) + NADH(2-) + alkyl hydroperoxide  (intracellular)
   Genes: MetaCyc_GHS0_1028_MONOMER

123. L-Histidinol:NAD+ oxidoreductase, EC 1.1.1.23
   3 H(+) + 2 NADH(2-) + L-histidine zwitterion <=> L-histidinol(1+) + H2O + 2 NAD(+)  (intracellular)
   Genes: Dvul_2178 or MetaCyc_GHS0_2239_MONOMER

124. MNXR23954_i, EC 1.3.1.9
   H(+) + NADH(2-) + a trans hexadecenoyl-[acp] <=> a palmitoyl-[acp] + NAD(+)  (intracellular)

125. MNXR23883_i, EC 1.3.1.39
   H(+) + NADPH + a trans hexadecenoyl-[acp] <=> a palmitoyl-[acp] + NADP(+)  (intracellular)
   Genes: MetaCyc_GHS0_321_MONOMER

126. RXN3O-1803
   a palmitoyl-[acp] + a malonyl-[acp] <=> a 3-oxo-stearoyl-[acp] + CO(2) + holo-[acyl-carrier protein]  (intracellular)
   Genes: MetaCyc_GHS0_321_MONOMER or MetaCyc_GHS0_1907_MONOMER

127. MNXR23932_i, EC 1.1.1.100
   H(+) + a 3-oxo-stearoyl-[acp] + NADPH <=> a (R)-3-hydroxystearoyl-[acp] + NADP(+)  (intracellular)
   Genes: MetaCyc_GHS0_253_MONOMER or MetaCyc_GHS0_321_MONOMER

128. MNXR23933_i, EC 4.2.1.59
   a trans-octadec-2-enoyl-[acp] + H2O <=> a (R)-3-hydroxystearoyl-[acp]  (intracellular)

129. RXN-14014
   (S)-2,3,4,5-tetrahydrodipicolinate(2-) + NADP(+) + H2O <=> (4S)-4-hydroxy-2,3,4,5-tetrahydro-(2S)-dipicolinate + NADPH + H(+)  (intracellular)
   Genes: MetaCyc_GHS0_1573_MONOMER

130. NADPH:quinone oxidoreductase, EC 1.6.5.10, 1.6.5.2
   H(+) + a quinone + NADPH <=> a quinol + NADP(+)  (intracellular)
   Genes: MetaCyc_GHS0_255_MONOMER or MetaCyc_GHS0_1545_MONOMER

131. magnesium-protoporphyrin IX monomethyl ester (oxidative) cyclase, EC 1.14.13.81
   5 H2O + 3 NADP(+) + divinyl protochlorophyllide a <=> 3 H(+) + 3 dioxygen + 3 NADPH + magnesium-protoporphyrin IX 13-monomethyl ester  (intracellular)
   Genes: MetaCyc_GHS0_363_MONOMER

132. superoxide:superoxide oxidoreductase, EC 1.15.1.1
   2 H(+) + 2 superoxide <=> hydrogen peroxide + dioxygen  (intracellular)
   Genes: MetaCyc_GHS0_207_MONOMER or MetaCyc_GHS0_853_MONOMER

133. MNXR63782_i, EC 1.4.3.4
   H2O + dioxygen + monoamine <=> hydrogen peroxide + aldehyde + an alkylamine  (intracellular)
   Genes: MetaCyc_GHS0_2754_MONOMER

134. MNXR37387_i, EC 1.1.2.8
   a primary alcohol + 2 an oxidized cytochrome c550 <=> aldehyde + 2 a reduced cytochrome c550  (intracellular)
   Genes: MetaCyc_GHS0_571_MONOMER

135. alcohol:azurin oxidoreductase, EC 1.1.9.1
   a primary alcohol + an oxidized azurin <=> aldehyde + a reduced azurin  (intracellular)
   Genes: MetaCyc_GHS0_571_MONOMER

136. MNXR37386_i, EC 1.1.2.7
   2 an oxidized cytochrome cL + a primary alcohol <=> 2 a reduced cytochrome cL + aldehyde  (intracellular)
   Genes: MetaCyc_GHS0_571_MONOMER

137. MNXR62280_i, EC 1.4.3.4
   H2O + dioxygen + 5-MeOT <=> NH4(+) + hydrogen peroxide + 5-methoxyindoleacetaldehyde  (intracellular)
   Genes: MetaCyc_GHS0_2754_MONOMER

138. MNXR37222_i, EC 2.5.1.61
   4 H(+) + H2O + 4 porphobilinogen(1-) <=> 4 H(+) + 4 NH4(+) + hydroxymethylbilane  (intracellular)
   Genes: MetaCyc_GHS0_1316_MONOMER

139. MNXR32575_i, EC 4.2.1.75
   H2O + uroporphyrinogen III(8-) <=> hydroxymethylbilane  (intracellular)
   Genes: MetaCyc_GHS0_2299_MONOMER

140. MNXR20390_i, EC 2.1.2.10
   a [glycine-cleavage complex H protein] N6-aminomethyldihydrolipoyl-L-lysine + (6S)-5,6,7,8-tetrahydrofolate <=> a [glycine-cleavage complex H protein] N6-dihydrolipoyl-L-lysine + NH4(+) + (6R)-5,10-methylenetetrahydrofolate  (intracellular)
   Genes: MetaCyc_GHS0_1448_MONOMER

141. MNXR23378_i, EC 1.8.1.4
   H(+) + NADH(2-) + a [glycine-cleavage complex H protein] N6-lipoyl-L-lysine <=> a [glycine-cleavage complex H protein] N6-dihydrolipoyl-L-lysine + NAD(+)  (intracellular)

142. MNXR23952_i, EC 1.3.1.9
   H(+) + NADH(2-) + a trans dodec-2-enoyl-[acp] <=> a dodecanoyl-[acp] + NAD(+)  (intracellular)

143. MNXR23876_i, EC 1.3.1.39
   H(+) + NADPH + a trans dodec-2-enoyl-[acp] <=> NADP(+) + a dodecanoyl-[acp]  (intracellular)

144. MNXR63796_i, EC 2.3.1.41
   H(+) + a dodecanoyl-[acp] + malonyl-CoA <=> CoA + CO(2) + a 3-oxo-myristoyl-[acp]  (intracellular)
   Genes: MetaCyc_GHS0_710_MONOMER or MetaCyc_GHS0_1910_MONOMER or MetaCyc_GHS0_321_MONOMER or MetaCyc_GHS0_1907_MONOMER

145. MNXR23878_i, EC 1.1.1.100
   H(+) + NADPH + a 3-oxo-myristoyl-[acp] <=> NADP(+) + an (3R)-3-hydroxymyristoyl-[acp]  (intracellular)
   Genes: MetaCyc_GHS0_1908_MONOMER

146. MNXR23879_i, EC 4.2.1.59
   H2O + a trans tetradec-2-enoyl-[acp] <=> an (3R)-3-hydroxymyristoyl-[acp]  (intracellular)
   Genes: MetaCyc_GHS0_713_MONOMER or MetaCyc_GHS0_928_MONOMER or MetaCyc_GHS0_321_MONOMER

147. MNXR61944_i, EC 2.3.1.86
   H(+) + NADH(2-) + acetyl-CoA(4-) + NADPH + malonyl-CoA <=> CoA + CO(2) + acyl-CoA + NADP(+) + NAD(+)  (intracellular)
   Genes: MetaCyc_GHS0_321_MONOMER

148. MNXR24112_i, EC 1.2.4.1
   H(+) + pyruvate + a [pyruvate dehydrogenase E2 protein] N6-lipoyl-L-lysine <=> CO(2) + a [pyruvate dehydrogenase E2 protein] N6-S-acetyldihydrolipoyl-L-lysine  (intracellular)

149. MNXR62612_i
   Thiamine diphosphate + a [pyruvate dehydrogenase E2 protein] N6-S-acetyldihydrolipoyl-L-lysine <=> a [pyruvate dehydrogenase E2 protein] N6-lipoyl-L-lysine + 2-Hydroxyethyl-ThPP  (intracellular)

150. 2-Acetolactate pyruvate-lyase (carboxylating), EC 2.2.1.6
   pyruvate + 2-Hydroxyethyl-ThPP <=> H(+) + 2-acetyllactate + Thiamine diphosphate  (intracellular)
   Genes: Dvul_0101 or Dvul_1691 or Dvul_1692 or Dvul_2332 or Dvul_2623 or Dvul_2624

151. MNXR63289_i
   H(+) + 2-acetyllactate + an oxidized electron acceptor <=> CO(2) + butane-2,3-dione + AH2  (intracellular)